Histidine metabolism in Staphylococcus aureus subsp aureus LGA251
Subsystem of AGORA2 Staphylococcus aureus subsp aureus LGA251, a genome-scale metabolic model of Staphylococcus aureus subsp aureus LGA251, version 2.01. It holds 17 reactions and 16 genes.

1. ATP phosphoribosyltransferase, EC 2.4.2.17
   ATP + 5-Phospho-alpha-D-ribose 1-diphosphate => Diphosphate + 1-(5-Phosphoribosyl)-ATP  (cytosol)
   Genes: 985006.4.2479_1.peg or 985006.4.2480_2.peg
   MetaNetX MNXR68424

2. phosphoribosyl-ATP pyrophosphatase, EC 3.6.1.31
   H2O + 1-(5-Phosphoribosyl)-ATP => H+ + Diphosphate + 1-(5-Phosphoribosyl)-AMP  (cytosol)
   Genes: 985006.4.2472_5_4.peg
   MetaNetX MNXR4426

3. phosphoribosyl-AMP cyclohydrolase, EC 3.5.4.19
   H2O + 1-(5-Phosphoribosyl)-AMP => 1-(5-Phosphoribosyl)-5-[(5-phosphoribosylamino)methylideneamino]imidazole-4-carboxamide  (cytosol)
   Genes: 985006.4.2472_5_4.peg
   MetaNetX MNXR4424

4. 1-(5-phosphoribosyl)-5-[(5-phosphoribosylamino)methylideneamino)imidazole-4-carboxamide isomerase, EC 5.3.1.16
   1-(5-Phosphoribosyl)-5-[(5-phosphoribosylamino)methylideneamino]imidazole-4-carboxamide <=> 5-[(5-phospho-1-deoxyribulos-1-ylamino)methylideneamino]-1-(5-phosphoribosyl)imidazole-4-carboxamide  (cytosol)
   Genes: 985006.4.2474_6.peg
   MetaNetX MNXR4439

5. Imidazole-glycerol-3-phosphate synthase, EC 2.4.2.-
   L-glutamine + 5-[(5-phospho-1-deoxyribulos-1-ylamino)methylideneamino]-1-(5-phosphoribosyl)imidazole-4-carboxamide => 5-Amino-1-(5-Phospho-D-ribosyl)imidazole-4-carboxamide + D-erythro-1-(Imidazol-4-yl)glycerol 3-phosphate + L-glutamate + H+  (cytosol)
   Genes: 985006.4.2475_7.peg
   MetaNetX MNXR31741

6. imidazoleglycerol-phosphate dehydratase, EC 4.2.1.19
   D-erythro-1-(Imidazol-4-yl)glycerol 3-phosphate => H2O + 3-(Imidazol-4-yl)-2-oxopropyl phosphate  (cytosol)
   Genes: 985006.4.2476_8.peg
   MetaNetX MNXR3090

7. Histidinol-phosphate aminotransferase (EC 2.6.1.9)
   2-Oxoglutarate + L-Histidinol phosphate <=> L-glutamate + 3-(Imidazol-4-yl)-2-oxopropyl phosphate  (cytosol)
   Genes: 985006.4.2477_9.peg
   MetaNetX MNXR31722

8. histidinol-phosphatase, EC 3.1.3.15
   H2O + L-Histidinol phosphate => L-Histidinol + phosphate  (cytosol)
   MetaNetX MNXR2969

9. histidinol dehydrogenase, EC 1.1.1.23
   H2O + L-Histidinol + 2 NAD+ => 3 H+ + L-histidine + 2 NADH  (cytosol)
   Genes: 985006.4.2478_15.peg
   MetaNetX MNXR2968

10. Histidase, EC 4.3.1.3
   L-histidine => Ammonium + Urocanate  (cytosol)
   Genes: SARLGA251_RS00040
   MetaNetX MNXR83116

11. Urocanase, EC 4.2.1.49
   H2O + Urocanate => 4-Imidazolone-5-propanoate  (cytosol)
   Genes: SARLGA251_RS11690
   KEGG R02914; MetaNetX MNXR105150

12. Imidazolonepropionase, EC 3.5.2.7
   4-Imidazolone-5-propanoate + H2O => N-Formimidoyl-L-glutamate + H+  (cytosol)
   Genes: SARLGA251_RS11685
   Rhea 23663; KEGG R02288; MetaNetX MNXR100896

13. formimidoylglutamase, EC 3.5.3.8
   N-Formimidoyl-L-glutamate + H2O + H+ => Formamide + L-glutamate  (cytosol)
   Genes: SARLGA251_RS11705
   MetaNetX MNXR33152

14. L-histidinol:NAD+ oxidoreductase
   L-Histidinol + NAD+ <=> H+ + L-Histidinal + NADH  (cytosol)
   Genes: SARLGA251_RS13605
   MetaNetX MNXR58251

15. L-histidinal:NAD+ oxidoreductase
   H2O + L-Histidinal + NAD+ => 2 H+ + L-histidine + NADH  (cytosol)
   Genes: SARLGA251_RS13605
   MetaNetX MNXR59227

16. Imidazole Acetaldeyde Dehydrogenase, EC 1.2.1.3
   H2O + imidazole-4-acetaldehyde + NAD+ => 2 H+ + imidazol-4-ylacetate + NADH  (cytosol)
   Genes: SARLGA251_RS09940 or SARLGA251_RS10610
   Rhea 31062; KEGG R04065; MetaNetX MNXR95745

17. iad[c] amidohydrolase, EC 3.5.1.4
   H2O + Indole-3-acetamide => indole-3-acetate + Ammonium  (cytosol)
   Genes: SARLGA251_RS10110
   MetaNetX MNXR81679

Genes: 985006.4.2479_1.peg, 985006.4.2480_2.peg, SARLGA251_RS11705, SARLGA251_RS00040, 985006.4.2478_15.peg, SARLGA251_RS13605, 985006.4.2477_9.peg, 985006.4.2475_7.peg, 985006.4.2476_8.peg, SARLGA251_RS09940, SARLGA251_RS10610, SARLGA251_RS10110, SARLGA251_RS11685, 985006.4.2472_5_4.peg, 985006.4.2474_6.peg, SARLGA251_RS11690